AGORA2 Escherichia coli C639 08: Aminosugar metabolism
Organism: Escherichia coli C639 08
18 reactions and 32 genes.

1. N-Acetylneuraminate lyase, EC 4.1.3.3
   N-acetylneuraminate → N-acetyl-D-mannosamine + Pyruvate  (cytosol)
   Genes: (WP_000224714.1 or ECC63908_RS23715) or (WP_000224714.1 or ECC63908_RS23715)

2. N-Acetyl-D-Mannosamine Kinase, EC 2.7.1.60
   N-acetyl-D-mannosamine + ATP → N-acetyl-D-mannosamine 6-phosphate(2-) + ADP + H+  (cytosol)
   Genes: WP_000209053.1 or ECC63908_RS23700

3. N-acetylmannosamine 6-phosphate epimerase, EC 5.1.3.9
   N-acetyl-D-mannosamine 6-phosphate(2-) ⇌ N-acetyl-D-glucosamine 6-phosphate(2-)  (cytosol)
   Genes: ECC63908_RS23705

4. Phosphoacetylglucosamine Mutase, EC 5.4.2.3
   N-acetyl-D-glucosamine 6-phosphate(2-) ⇌ N-Acetyl-D-glucosamine 1-phosphate  (cytosol)
   Genes: WP_000816471.1 or WP_000090650.1 or ECC63908_RS00990

5. UDP-N-Acetylglucosamine Diphosphorylase, EC 2.7.7.23
   N-Acetyl-D-glucosamine 1-phosphate + H+ + UTP → Diphosphate + UDP-N-acetyl-alpha-D-glucosamine(2-)  (cytosol)
   Genes: 1126911.3.592_5_4.peg

6. UDP-N-acetylglucosamine 2-epimerase, EC 5.1.3.14
   UDP-N-acetyl-alpha-D-glucosamine(2-) ⇌ UDP-N-acetyl-D-mannosamine  (cytosol)
   Genes: ECC63908_RS06060 or WP_000866670.1

7. UDP-N-acetyl-D-mannosamine oxidoreductase, EC 1.1.1.336
   H2O + 2 NAD+ + UDP-N-acetyl-D-mannosamine → 3 H+ + 2 NADH + UDP-N-acetyl-D-mannosaminouronate  (cytosol)
   Genes: ECC63908_RS06065 or WP_000006611.1

8. UDP-N-acetyl-D-glucosamine 2-epimerase (Hydrolysis), EC 3.2.1.183, 5.1.3.14, 5.1.3.7
   H2O + UDP-N-acetyl-alpha-D-glucosamine(2-) ⇌ N-acetyl-D-mannosamine + H+ + UDP  (cytosol)
   Genes: ECC63908_RS06060 or WP_000866670.1

9. N-Acetyl-D-mannosamine 6-phosphate hydrolase
   N-acetyl-D-mannosamine + phosphate ⇌ N-acetyl-D-mannosamine 6-phosphate(2-) + H2O  (cytosol)
   Genes: WP_001298457.1

10. UDP-N-Acetylglucosamine 4-Epimerase, EC 5.1.3.7
   UDP-N-acetyl-alpha-D-glucosamine(2-) ⇌ UDP-N-acetyl-D-galactosamine(2-)  (cytosol)
   Genes: (WP_000999475.1 or ECC63908_RS22010) or (ECC63908_RS21175 or ECC63908_RS22010 or WP_001265446.1)

11. UDP-N-acetylglucosamine acyltransferase, EC 2.3.1.129
   (R)-3-Hydroxytetradecanoyl-[acyl-carrier protein] + UDP-N-acetyl-alpha-D-glucosamine(2-) ⇌ acyl carrier protein + UDP-3-O-(3-hydroxytetradecanoyl)-N-acetylglucosamine  (cytosol)
   Genes: WP_000565966.1 or ECC63908_RS02035

12. UDP-N-acetylglucosamine 1-carboxyvinyltransferase (EC 2.5.1.7)
   Phosphoenolpyruvate + UDP-N-acetyl-alpha-D-glucosamine(2-) ⇌ phosphate + UDP-N-acetyl-3-O-(1-carboxyvinyl)-D-glucosamine  (cytosol)
   Genes: WP_000357280.1 or ECC63908_RS23570

13. N-Acetylglucosamine-6-Phosphate Deacetylase, EC 3.5.1.25
   N-acetyl-D-glucosamine 6-phosphate(2-) + H2O → Acetate + D-Glucosamine 6-phosphate  (cytosol)
   Genes: ECC63908_RS18365 or WP_000271165.1 or WP_001346706.1

14. Glucosamine-6-Phosphate Deaminase, EC 3.5.99.6
   D-Glucosamine 6-phosphate + H2O → D-Fructose 6-phosphate + Ammonium  (cytosol)
   Genes: ECC63908_RS18370 or WP_001237072.1 or WP_000766875.1

15. Glutamine-Fructose-6-Phosphate Transaminase, EC 2.6.1.16
   D-Fructose 6-phosphate + L-glutamine → D-Glucosamine 6-phosphate + L-glutamate  (cytosol)
   Genes: 1126911.3.593.peg

16. Hexosaminidase, EC 3.2.1.52
   N,N-diacetylchitobiose + H2O ⇌ 2 N-acetyl-D-glucosamine  (cytosol)
   Genes: WP_000529284.1

17. UDPglucosamine 4-epimerase
   UDP-glucosamine ⇌ UDP-galactosamine  (cytosol)
   Genes: WP_001265446.1 or ECC63908_RS22010 or ECC63908_RS21175

18. Hexokinase (D-Glucosamine:ATP), EC 2.7.1.1, 2.7.1.8
   ATP + D-Glucosamine → ADP + D-Glucosamine 6-phosphate + H+  (cytosol)
   Genes: ECC63908_RS07890 or WP_001208157.1

Genes: WP_000816471.1, WP_000090650.1, ECC63908_RS00990, WP_000224714.1, ECC63908_RS23715, ECC63908_RS18365, WP_000271165.1, WP_001346706.1, WP_000529284.1, ECC63908_RS23705, WP_000209053.1, ECC63908_RS23700, WP_001298457.1, WP_001265446.1, ECC63908_RS22010, ECC63908_RS21175, ECC63908_RS18370, WP_001237072.1, WP_000766875.1, 1126911.3.593.peg, ECC63908_RS07890, WP_001208157.1, ECC63908_RS06065, WP_000006611.1, ECC63908_RS06060, WP_000866670.1, WP_000999475.1, WP_000565966.1, ECC63908_RS02035, WP_000357280.1, ECC63908_RS23570, 1126911.3.592_5_4.peg